AGORA2 Bacillus cereus Rock4 2: Histidine metabolism
Organism: Bacillus cereus Rock4 2
20 reactions and 44 genes.

1. 4-imidazolone-5-propanoate:oxygen oxidoreductase
   Hydrogen peroxide + Hydantoin-5-propionate ⇌ 4-Imidazolone-5-propanoate + H2O + O2  (cytosol)
   Genes: WP_000940075.1

2. Imidazolonepropionase, EC 3.5.2.7
   4-Imidazolone-5-propanoate + H2O → N-Formimidoyl-L-glutamate + H+  (cytosol)
   Genes: (WP_000887540.1 or BCERE0023_RS17625) or (WP_000711563.1 or BCERE0023_RS28185)
   Rhea 23663; KEGG R02288; MetaNetX MNXR100896

3. formimidoylglutamase, EC 3.5.3.8
   N-Formimidoyl-L-glutamate + H2O + H+ → Formamide + L-glutamate  (cytosol)
   Genes: BCERE0023_RS17620 or BCERE0023_RS01755
   MetaNetX MNXR33152

4. Histidinol-phosphate aminotransferase (EC 2.6.1.9)
   2-Oxoglutarate + L-Histidinol phosphate ⇌ L-glutamate + 3-(Imidazol-4-yl)-2-oxopropyl phosphate  (cytosol)
   Genes: (BCERE0023_RS14005 or BCERE0023_RS07445) and (BCERE0023_RS14005 or BCERE0023_RS07445)
   MetaNetX MNXR31722

5. ATP phosphoribosyltransferase, EC 2.4.2.17
   ATP + 5-Phospho-alpha-D-ribose 1-diphosphate → Diphosphate + 1-(5-Phosphoribosyl)-ATP  (cytosol)
   Genes: (WP_001244493.1 or BCERE0023_RS06880) or (unknown gene and (WP_000170294.1 or BCERE0023_RS06875))
   MetaNetX MNXR68424

6. phosphoribosyl-ATP pyrophosphatase, EC 3.6.1.31
   H2O + 1-(5-Phosphoribosyl)-ATP → H+ + Diphosphate + 1-(5-Phosphoribosyl)-AMP  (cytosol)
   Genes: ((WP_000803961.1 or BCERE0023_RS06910) and (BCERE0023_RS06915 or WP_000608227.1)) or WP_000426353.1
   MetaNetX MNXR4426

7. phosphoribosyl-AMP cyclohydrolase, EC 3.5.4.19
   H2O + 1-(5-Phosphoribosyl)-AMP → 1-(5-Phosphoribosyl)-5-[(5-phosphoribosylamino)methylideneamino]imidazole-4-carboxamide  (cytosol)
   Genes: ((WP_000608227.1 or BCERE0023_RS06915) and (BCERE0023_RS06910 or WP_000803961.1)) or BCERE0023_RS13470
   MetaNetX MNXR4424

8. 1-(5-phosphoribosyl)-5-[(5-phosphoribosylamino)methylideneamino)imidazole-4-carboxamide isomerase, EC 5.3.1.16
   1-(5-Phosphoribosyl)-5-[(5-phosphoribosylamino)methylideneamino]imidazole-4-carboxamide ⇌ 5-[(5-phospho-1-deoxyribulos-1-ylamino)methylideneamino]-1-(5-phosphoribosyl)imidazole-4-carboxamide  (cytosol)
   Genes: BCERE0023_RS06900 or WP_000402299.1
   MetaNetX MNXR4439

9. Imidazole-glycerol-3-phosphate synthase, EC 2.4.2.-
   L-glutamine + 5-[(5-phospho-1-deoxyribulos-1-ylamino)methylideneamino]-1-(5-phosphoribosyl)imidazole-4-carboxamide → 5-Amino-1-(5-Phospho-D-ribosyl)imidazole-4-carboxamide + D-erythro-1-(Imidazol-4-yl)glycerol 3-phosphate + L-glutamate + H+  (cytosol)
   Genes: BCERE0023_RS06895 and (WP_000880117.1 or BCERE0023_RS06905)
   MetaNetX MNXR31741

10. imidazoleglycerol-phosphate dehydratase, EC 4.2.1.19
   D-erythro-1-(Imidazol-4-yl)glycerol 3-phosphate → H2O + 3-(Imidazol-4-yl)-2-oxopropyl phosphate  (cytosol)
   Genes: (BCERE0023_RS06890 or WP_001249952.1) or BCERE0023_RS21650
   MetaNetX MNXR3090

11. histidinol-phosphatase, EC 3.1.3.15
   H2O + L-Histidinol phosphate → L-Histidinol + phosphate  (cytosol)
   Genes: WP_000861844.1
   MetaNetX MNXR2969

12. histidinol dehydrogenase, EC 1.1.1.23
   H2O + L-Histidinol + 2 NAD+ → 3 H+ + L-histidine + 2 NADH  (cytosol)
   Genes: WP_000402913.1 or BCERE0023_RS06885 or WP_000490301.1
   MetaNetX MNXR2968

13. Formation of Methyl-Histidine
   S-Adenosyl-L-methionine + L-histidine ⇌ 3-Methylhistidine + S-Adenosyl-L-homocysteine + H+  (cytosol)
   Genes: WP_000444386.1 or BCERE0023_RS05945

14. Histidase, EC 4.3.1.3
   L-histidine → Ammonium + Urocanate  (cytosol)
   Genes: WP_000631867.1 or BCERE0023_RS17635
   MetaNetX MNXR83116

15. Urocanase, EC 4.2.1.49
   H2O + Urocanate → 4-Imidazolone-5-propanoate  (cytosol)
   Genes: BCERE0023_RS17630 or WP_000416946.1
   KEGG R02914; MetaNetX MNXR105150

16. L-histidinol:NAD+ oxidoreductase
   L-Histidinol + NAD+ ⇌ H+ + L-Histidinal + NADH  (cytosol)
   Genes: (BCERE0023_RS06885 or WP_000402913.1 or WP_000490301.1) or (WP_000490301.1 or WP_000402913.1 or BCERE0023_RS06885)
   MetaNetX MNXR58251

17. L-histidinal:NAD+ oxidoreductase
   H2O + L-Histidinal + NAD+ → 2 H+ + L-histidine + NADH  (cytosol)
   Genes: (WP_000490301.1 or BCERE0023_RS06885 or WP_000402913.1) or (WP_000490301.1 or WP_000402913.1 or BCERE0023_RS06885)
   MetaNetX MNXR59227

18. Imidazole Acetaldeyde Dehydrogenase, EC 1.2.1.3
   H2O + imidazole-4-acetaldehyde + NAD+ → 2 H+ + imidazol-4-ylacetate + NADH  (cytosol)
   Genes: BCERE0023_RS06270 or WP_000716458.1 or WP_000028382.1 or WP_000350128.1 or BCERE0023_RS17090
   Rhea 31062; KEGG R04065; MetaNetX MNXR95745

19. iad[c] amidohydrolase, EC 3.5.1.4
   H2O + Indole-3-acetamide → indole-3-acetate + Ammonium  (cytosol)
   Genes: BCERE0023_RS20285
   MetaNetX MNXR81679

20. N-Formyl-L-aspartate amidohydrolase
   H2O + N-Formyl-L-aspartate ⇌ L-aspartate + Formate  (cytosol)
   Genes: BCERE0023_RS10560

Genes: WP_000444386.1, BCERE0023_RS05945, WP_000940075.1, WP_001244493.1, BCERE0023_RS06880, WP_000170294.1, BCERE0023_RS06875, BCERE0023_RS17620, BCERE0023_RS01755, WP_000631867.1, BCERE0023_RS17635, WP_000402913.1, BCERE0023_RS06885, WP_000490301.1, WP_000861844.1, BCERE0023_RS14005, BCERE0023_RS07445, BCERE0023_RS06895, WP_000880117.1, BCERE0023_RS06905, BCERE0023_RS06890, WP_001249952.1, BCERE0023_RS21650, BCERE0023_RS06270, WP_000716458.1, WP_000028382.1, WP_000350128.1, BCERE0023_RS17090, BCERE0023_RS20285, WP_000887540.1, BCERE0023_RS17625, WP_000711563.1, BCERE0023_RS28185, BCERE0023_RS10560, WP_000608227.1, BCERE0023_RS06915, BCERE0023_RS06910, WP_000803961.1, BCERE0023_RS13470, WP_000426353.1, BCERE0023_RS06900, WP_000402299.1, BCERE0023_RS17630, WP_000416946.1